Fructose and mannose metabolism in an organism or community that the file does not name
Subsystem of EcuniculiGBM1 (maureencarey/paradigm), a genome-scale metabolic model of an organism or community that the file does not name. It holds 3 reactions and 4 genes.
The model file names no subsystems; reactions are grouped by the subsystem or pathway that their identifiers have in BiGG, VMH, KEGG or MetaCyc, so a group may be only a fragment of its pathway.

- GTP + H+ + D-Mannose 1-phosphate => GDP-D-mannose + Diphosphate in the cytoplasm. Mannose 1 phosphate guanylyltransferase (EC 2.7.7.13), encoded by ECU11_0690-t26_1-p1.
- D-Glucose + H+ + NADPH => NADP+ + D-Sorbitol in the cytoplasm. D sorbitol reductase (EC 1.1.1.2, 1.1.1.21, 1.1.1.72, 1.1.1.19), encoded by ECU01_0970-t26_1-p1.
- D-Fructose 1-phosphate => Dihydroxyacetone phosphate + D-Glyceraldehyde in the cytoplasm. D Fructose 1 phosphate D glyceraldehyde 3 phosphate lyase (EC 4.1.2.13), encoded by ECU01_0240 or ECU03_1580.